ecModel_batch (SysBioChalmers/EnzymeConstrained_humanModels): Reactions with no subsystem (part 5 of 11)
Organism: Homo sapiens
3253 reactions and 2690 genes.

1171. (No1) (HMR_9572No1)
   2.41546e-07 prot_P36269 + pmet_HMR_9572 → CO2 + gamma-glutamyl-3-aminopropiononitrile + H2O  (extracellular)
   Genes: GGT5

1172. draw_prot_P36507
   44.4238 prot_pool → prot_P36507  (extracellular)
   Genes: MAP2K2

1173. draw_prot_P36542
   32.9958 prot_pool → prot_P36542  (extracellular)
   Genes: ATP5F1C

1174. draw_prot_P36543
   26.1451 prot_pool → prot_P36543  (extracellular)
   Genes: ATP6V1E1

1175. draw_prot_P36551
   50.1515 prot_pool → prot_P36551  (extracellular)
   Genes: CPOX

1176. draw_prot_P36871
   61.4485 prot_pool → prot_P36871  (extracellular)
   Genes: PGM1

1177. draw_prot_P36873
   36.9834 prot_pool → prot_P36873  (extracellular)
   Genes: PPP1CC

1178. (No6) (HMR_0032No6)
   1.63399e-06 prot_P36873 [extracellular] + pmet_HMR_0032 [cytosol] → 0.19 1,2-diacylglycerol-LD-TAG pool [cytosol] + 0.0014 1-acyl-PE pool [cytosol] + 0.0024 1-radyl-2-acyl-sn-glycero-3-phosphocholine [cytosol] + 0.0006 2-lysolecithin pool [cytosol] + 0.005 cholesterol [cytosol] + 0.34 cholesterol-ester pool [cytosol] + 0.005 fatty acid-LD-TG1 pool [cytosol] + 0.0008 O-1-alk-1-enyl-2-acyl-sn-glycero-3-phosphoethanolamine [cytosol] + 0.0092 PC-LD pool [cytosol] + 0.0034 PE-LD pool [cytosol] + 0.0016 PI pool [cytosol] + 0.0002 PS-LD pool [cytosol] + 0.0004 SM pool [cytosol] + 0.44 TAG-LD pool [cytosol]
   Genes: PPP1CC

1179. draw_prot_P36888
   112.902 prot_pool → prot_P36888  (extracellular)
   Genes: FLT3

1180. draw_prot_P36894
   60.197 prot_pool → prot_P36894  (extracellular)
   Genes: BMPR1A

1181. draw_prot_P36896
   56.8061 prot_pool → prot_P36896  (extracellular)
   Genes: ACVR1B

1182. draw_prot_P36897
   55.9593 prot_pool → prot_P36897  (extracellular)
   Genes: TGFBR1

1183. draw_prot_P36954
   14.5231 prot_pool → prot_P36954  (extracellular)
   Genes: POLR2I

1184. draw_prot_P36956
   121.675 prot_pool → prot_P36956  (extracellular)
   Genes: SREBF1

1185. draw_prot_P36957
   48.755 prot_pool → prot_P36957  (extracellular)
   Genes: DLST

1186. draw_prot_P36959
   37.4184 prot_pool → prot_P36959  (extracellular)
   Genes: GMPR

1187. draw_prot_P36969
   22.1745 prot_pool → prot_P36969  (extracellular)
   Genes: GPX4

1188. (No7) (HMR_4120No7)
   3.0525e-06 prot_P36969 + pmet_HMR_4120 → GSSG + 2 H2O  (extracellular)
   Genes: GPX4

1189. (No4) (HMR_1045No4)
   3.0525e-06 prot_P36969 + pmet_HMR_1045 → hepoxilin A3  (extracellular)
   Genes: GPX4

1190. (reversible) (No4) (HMR_1045_REVNo4)
   3.0525e-06 prot_P36969 + pmet_HMR_1045_REV → 12(S)-HPETE  (extracellular)
   Genes: GPX4

1191. draw_prot_P37023
   56.1241 prot_pool → prot_P37023  (extracellular)
   Genes: ACVRL1

1192. draw_prot_P37058
   34.5153 prot_pool → prot_P37058  (extracellular)
   Genes: HSD17B3

1193. draw_prot_P37059
   42.7848 prot_pool → prot_P37059  (extracellular)
   Genes: HSD17B2

1194. draw_prot_P37173
   64.5671 prot_pool → prot_P37173  (extracellular)
   Genes: TGFBR2

1195. draw_prot_P37198
   53.2543 prot_pool → prot_P37198  (extracellular)
   Genes: NUP62

1196. draw_prot_P37268
   48.1149 prot_pool → prot_P37268  (extracellular)
   Genes: FDFT1

1197. draw_prot_P37287
   54.1261 prot_pool → prot_P37287  (extracellular)
   Genes: PIGA

1198. draw_prot_P37837
   37.5398 prot_pool → prot_P37837  (extracellular)
   Genes: TALDO1

1199. draw_prot_P38117
   27.8433 prot_pool → prot_P38117  (extracellular)
   Genes: ETFB

1200. draw_prot_P38571
   45.4185 prot_pool → prot_P38571  (extracellular)
   Genes: LIPA

1201. draw_prot_P38606
   68.3035 prot_pool → prot_P38606  (extracellular)
   Genes: ATP6V1A

1202. draw_prot_P38919
   46.8706 prot_pool → prot_P38919  (extracellular)
   Genes: EIF4A3

1203. draw_prot_P39656
   50.8003 prot_pool → prot_P39656  (extracellular)
   Genes: DDOST

1204. draw_prot_P39877
   15.674 prot_pool → prot_P39877  (extracellular)
   Genes: PLA2G5

1205. Phospholipase A2 (No4) (PLA2_2eNo4)
   1.32749e-08 prot_P39877 + pmet_PLA2_2e → H+ + 2-lysolecithin pool + R Total 2 Position  (extracellular)
   Genes: PLA2G5

1206. draw_prot_P40126
   59.1448 prot_pool → prot_P40126  (extracellular)
   Genes: DCT

1207. draw_prot_P40145
   140.121 prot_pool → prot_P40145  (extracellular)
   Genes: ADCY8

1208. draw_prot_P40261
   29.5737 prot_pool → prot_P40261  (extracellular)
   Genes: NNMT

1209. draw_prot_P40394
   41.4808 prot_pool → prot_P40394  (extracellular)
   Genes: ADH7

1210. draw_prot_P40925
   36.4258 prot_pool → prot_P40925  (extracellular)
   Genes: MDH1

1211. draw_prot_P40926
   35.5029 prot_pool → prot_P40926  (extracellular)
   Genes: MDH2

1212. draw_prot_P40937
   38.4962 prot_pool → prot_P40937  (extracellular)
   Genes: RFC5

1213. draw_prot_P40939
   82.9988 prot_pool → prot_P40939  (extracellular)
   Genes: HADHA

1214. (No3) (HMR_1066No3)
   2.38368e-06 prot_P40939 [extracellular] + pmet_HMR_1066 [cytosol] → 7,8-epoxy-(4Z,10Z)-hexadecadienoic acid [cytosol] + acetyl-CoA [cytosol] + AMP [cytosol] + H+ [cytosol] + H2O2 [cytosol] + NADH [cytosol] + PPi [cytosol]
   Genes: HADHA

1215. (No3) (HMR_1069No3)
   2.38368e-06 prot_P40939 [extracellular] + pmet_HMR_1069 [cytosol] → 10,11-epoxy-(4Z,7Z)-hexadecadienoic acid [cytosol] + acetyl-CoA [cytosol] + AMP [cytosol] + H+ [cytosol] + H2O2 [cytosol] + NADH [cytosol] + PPi [cytosol]
   Genes: HADHA

1216. draw_prot_P41222
   21.0286 prot_pool → prot_P41222  (extracellular)
   Genes: PTGDS

1217. draw_prot_P41227
   26.4583 prot_pool → prot_P41227  (extracellular)
   Genes: NAA10

1218. draw_prot_P41236
   23.015 prot_pool → prot_P41236  (extracellular)
   Genes: PPP1R2

1219. draw_prot_P41240
   50.7038 prot_pool → prot_P41240  (extracellular)
   Genes: CSK

1220. draw_prot_P41247
   27.9802 prot_pool → prot_P41247  (extracellular)
   Genes: PNPLA4

1221. (No1) (HMR_0003No1)
   pmet_HMR_0003 + 3.10945e-08 prot_P41247 → 1-acylglycerol-chylomicron pool + fatty acid-chylomicron pool  (extracellular)
   Genes: PNPLA4

1222. draw_prot_P41250
   83.1648 prot_pool → prot_P41250  (extracellular)
   Genes: GARS1

1223. draw_prot_P41252
   144.496 prot_pool → prot_P41252  (extracellular)
   Genes: IARS1

1224. draw_prot_P41279
   52.9242 prot_pool → prot_P41279  (extracellular)
   Genes: MAP3K8

1225. draw_prot_P41743
   68.2618 prot_pool → prot_P41743  (extracellular)
   Genes: PRKCI

1226. draw_prot_P42126
   32.8158 prot_pool → prot_P42126  (extracellular)
   Genes: ECI1

1227. draw_prot_P42285
   117.804 prot_pool → prot_P42285  (extracellular)
   Genes: MTREX

1228. draw_prot_P42330
   36.8529 prot_pool → prot_P42330  (extracellular)
   Genes: AKR1C3

1229. draw_prot_P42336
   124.283 prot_pool → prot_P42336  (extracellular)
   Genes: PIK3CA

1230. draw_prot_P42338
   122.761 prot_pool → prot_P42338  (extracellular)
   Genes: PIK3CB

1231. draw_prot_P42356
   236.829 prot_pool → prot_P42356  (extracellular)
   Genes: PI4KA

1232. draw_prot_P42357
   72.697 prot_pool → prot_P42357  (extracellular)
   Genes: HAL

1233. draw_prot_P42679
   56.4685 prot_pool → prot_P42679  (extracellular)
   Genes: MATK

1234. draw_prot_P42680
   73.5803 prot_pool → prot_P42680  (extracellular)
   Genes: TEC

1235. draw_prot_P42681
   61.2578 prot_pool → prot_P42681  (extracellular)
   Genes: TXK

1236. draw_prot_P42684
   128.342 prot_pool → prot_P42684  (extracellular)
   Genes: ABL2

1237. draw_prot_P42685
   58.2535 prot_pool → prot_P42685  (extracellular)
   Genes: FRK

1238. draw_prot_P42765
   41.9238 prot_pool → prot_P42765  (extracellular)
   Genes: ACAA2

1239. (No20) (HMR_1066No20)
   1.87688e-05 prot_P42765 [extracellular] + pmet_HMR_1066 [cytosol] → 7,8-epoxy-(4Z,10Z)-hexadecadienoic acid [cytosol] + acetyl-CoA [cytosol] + AMP [cytosol] + H+ [cytosol] + H2O2 [cytosol] + NADH [cytosol] + PPi [cytosol]
   Genes: ACAA2

1240. (No20) (HMR_1069No20)
   1.87688e-05 prot_P42765 [extracellular] + pmet_HMR_1069 [cytosol] → 10,11-epoxy-(4Z,7Z)-hexadecadienoic acid [cytosol] + acetyl-CoA [cytosol] + AMP [cytosol] + H+ [cytosol] + H2O2 [cytosol] + NADH [cytosol] + PPi [cytosol]
   Genes: ACAA2

1241. draw_prot_P42898
   74.5958 prot_pool → prot_P42898  (extracellular)
   Genes: MTHFR

1242. draw_prot_P43034
   46.6375 prot_pool → prot_P43034  (extracellular)
   Genes: PAFAH1B1

1243. draw_prot_P43155
   70.8571 prot_pool → prot_P43155  (extracellular)
   Genes: CRAT

1244. draw_prot_P43166
   29.6581 prot_pool → prot_P43166  (extracellular)
   Genes: CA7

1245. (No9) (HMR_5407No9)
   pmet_HMR_5407 + 6.61376e-11 prot_P43166 → carbonate  (extracellular)
   Genes: CA7

1246. (reversible) (No9) (HMR_5407_REVNo9)
   6.61376e-11 prot_P43166 + pmet_HMR_5407_REV → CO2 + H2O  (extracellular)
   Genes: CA7

1247. draw_prot_P43234
   35.9573 prot_pool → prot_P43234  (extracellular)
   Genes: CTSO

1248. (No18) (HMR_5261No18)
   pmet_HMR_5261 [lysosome] + 7.63126e-07 prot_P43234 [extracellular] → 211 ADP [lysosome] + 34 alanine [lysosome] + 16 arginine [lysosome] + 19 asparagine [lysosome] + 25 aspartate [lysosome] + 3 cysteine [lysosome] + 29 glutamate [lysosome] + 17 glutamine [lysosome] + 16 glycine [lysosome] + 9 histidine [lysosome] + 20 isoleucine [lysosome] + 59 leucine [lysosome] + 26 lysine [lysosome] + 14 methionine [lysosome] + 25 phenylalanine [lysosome] + 211 Pi [lysosome] + 16 proline [lysosome] + 30 serine [lysosome] + 29 threonine [lysosome] + 3 tryptophan [lysosome] + 9 tyrosine [lysosome] + 24 valine [lysosome]
   Genes: CTSO

1249. (No18) (HMR_5263No18)
   7.63126e-07 prot_P43234 [extracellular] + pmet_HMR_5263 [lysosome] → 209 ADP [lysosome] + 26 alanine [lysosome] + 7 arginine [lysosome] + 19 asparagine [lysosome] + 24 aspartate [lysosome] + 3 cysteine [lysosome] + 32 glutamate [lysosome] + 18 glutamine [lysosome] + 24 glycine [lysosome] + 13 histidine [lysosome] + 20 isoleucine [lysosome] + 51 leucine [lysosome] + 34 lysine [lysosome] + 10 methionine [lysosome] + 27 phenylalanine [lysosome] + 209 Pi [lysosome] + 19 proline [lysosome] + 25 serine [lysosome] + 30 threonine [lysosome] + 3 tryptophan [lysosome] + 6 tyrosine [lysosome] + 27 valine [lysosome]
   Genes: CTSO

1250. (No18) (HMR_5274No18)
   7.63126e-07 prot_P43234 [extracellular] + pmet_HMR_5274 [lysosome] → 203 ADP [lysosome] + 30 alanine [lysosome] + 9 arginine [lysosome] + 21 asparagine [lysosome] + 25 aspartate [lysosome] + 12 cysteine [lysosome] + 25 glutamate [lysosome] + 17 glutamine [lysosome] + 31 glycine [lysosome] + 13 histidine [lysosome] + 18 isoleucine [lysosome] + 31 leucine [lysosome] + 35 lysine [lysosome] + 5 methionine [lysosome] + 8 phenylalanine [lysosome] + 203 Pi [lysosome] + 21 proline [lysosome] + 18 serine [lysosome] + 22 threonine [lysosome] + 8 tryptophan [lysosome] + 21 tyrosine [lysosome] + 36 valine [lysosome]
   Genes: CTSO

1251. (No18) (HMR_5282No18)
   7.63126e-07 prot_P43234 [extracellular] + pmet_HMR_5282 [lysosome] → 158 ADP [lysosome] + 39 alanine [lysosome] + 34 arginine [lysosome] + asparagine [lysosome] + 11 aspartate [lysosome] + 2 cysteine [lysosome] + 40 glutamate [lysosome] + 32 glutamine [lysosome] + 18 glycine [lysosome] + 2 histidine [lysosome] + 2 isoleucine [lysosome] + 41 leucine [lysosome] + 13 lysine [lysosome] + 8 methionine [lysosome] + 4 phenylalanine [lysosome] + 158 Pi [lysosome] + 8 proline [lysosome] + 14 serine [lysosome] + 12 threonine [lysosome] + 8 tryptophan [lysosome] + 4 tyrosine [lysosome] + 24 valine [lysosome]
   Genes: CTSO

1252. (No18) (HMR_5284No18)
   7.63126e-07 prot_P43234 [extracellular] + pmet_HMR_5284 [lysosome] → 133 ADP [lysosome] + 23 alanine [lysosome] + 17 arginine [lysosome] + 5 asparagine [lysosome] + 16 aspartate [lysosome] + 30 glutamate [lysosome] + 19 glutamine [lysosome] + 11 glycine [lysosome] + 6 histidine [lysosome] + 41 leucine [lysosome] + 22 lysine [lysosome] + 4 methionine [lysosome] + 8 phenylalanine [lysosome] + 133 Pi [lysosome] + 10 proline [lysosome] + 16 serine [lysosome] + 12 threonine [lysosome] + 5 tryptophan [lysosome] + 7 tyrosine [lysosome] + 15 valine [lysosome]
   Genes: CTSO

1253. draw_prot_P43235
   36.9656 prot_pool → prot_P43235  (extracellular)
   Genes: CTSK

1254. (No11) (HMR_5261No11)
   pmet_HMR_5261 [lysosome] + 3.0525e-06 prot_P43235 [extracellular] → 211 ADP [lysosome] + 34 alanine [lysosome] + 16 arginine [lysosome] + 19 asparagine [lysosome] + 25 aspartate [lysosome] + 3 cysteine [lysosome] + 29 glutamate [lysosome] + 17 glutamine [lysosome] + 16 glycine [lysosome] + 9 histidine [lysosome] + 20 isoleucine [lysosome] + 59 leucine [lysosome] + 26 lysine [lysosome] + 14 methionine [lysosome] + 25 phenylalanine [lysosome] + 211 Pi [lysosome] + 16 proline [lysosome] + 30 serine [lysosome] + 29 threonine [lysosome] + 3 tryptophan [lysosome] + 9 tyrosine [lysosome] + 24 valine [lysosome]
   Genes: CTSK

1255. (No11) (HMR_5263No11)
   3.0525e-06 prot_P43235 [extracellular] + pmet_HMR_5263 [lysosome] → 209 ADP [lysosome] + 26 alanine [lysosome] + 7 arginine [lysosome] + 19 asparagine [lysosome] + 24 aspartate [lysosome] + 3 cysteine [lysosome] + 32 glutamate [lysosome] + 18 glutamine [lysosome] + 24 glycine [lysosome] + 13 histidine [lysosome] + 20 isoleucine [lysosome] + 51 leucine [lysosome] + 34 lysine [lysosome] + 10 methionine [lysosome] + 27 phenylalanine [lysosome] + 209 Pi [lysosome] + 19 proline [lysosome] + 25 serine [lysosome] + 30 threonine [lysosome] + 3 tryptophan [lysosome] + 6 tyrosine [lysosome] + 27 valine [lysosome]
   Genes: CTSK

1256. (No11) (HMR_5274No11)
   3.0525e-06 prot_P43235 [extracellular] + pmet_HMR_5274 [lysosome] → 203 ADP [lysosome] + 30 alanine [lysosome] + 9 arginine [lysosome] + 21 asparagine [lysosome] + 25 aspartate [lysosome] + 12 cysteine [lysosome] + 25 glutamate [lysosome] + 17 glutamine [lysosome] + 31 glycine [lysosome] + 13 histidine [lysosome] + 18 isoleucine [lysosome] + 31 leucine [lysosome] + 35 lysine [lysosome] + 5 methionine [lysosome] + 8 phenylalanine [lysosome] + 203 Pi [lysosome] + 21 proline [lysosome] + 18 serine [lysosome] + 22 threonine [lysosome] + 8 tryptophan [lysosome] + 21 tyrosine [lysosome] + 36 valine [lysosome]
   Genes: CTSK

1257. (No11) (HMR_5282No11)
   3.0525e-06 prot_P43235 [extracellular] + pmet_HMR_5282 [lysosome] → 158 ADP [lysosome] + 39 alanine [lysosome] + 34 arginine [lysosome] + asparagine [lysosome] + 11 aspartate [lysosome] + 2 cysteine [lysosome] + 40 glutamate [lysosome] + 32 glutamine [lysosome] + 18 glycine [lysosome] + 2 histidine [lysosome] + 2 isoleucine [lysosome] + 41 leucine [lysosome] + 13 lysine [lysosome] + 8 methionine [lysosome] + 4 phenylalanine [lysosome] + 158 Pi [lysosome] + 8 proline [lysosome] + 14 serine [lysosome] + 12 threonine [lysosome] + 8 tryptophan [lysosome] + 4 tyrosine [lysosome] + 24 valine [lysosome]
   Genes: CTSK

1258. (No11) (HMR_5284No11)
   3.0525e-06 prot_P43235 [extracellular] + pmet_HMR_5284 [lysosome] → 133 ADP [lysosome] + 23 alanine [lysosome] + 17 arginine [lysosome] + 5 asparagine [lysosome] + 16 aspartate [lysosome] + 30 glutamate [lysosome] + 19 glutamine [lysosome] + 11 glycine [lysosome] + 6 histidine [lysosome] + 41 leucine [lysosome] + 22 lysine [lysosome] + 4 methionine [lysosome] + 8 phenylalanine [lysosome] + 133 Pi [lysosome] + 10 proline [lysosome] + 16 serine [lysosome] + 12 threonine [lysosome] + 5 tryptophan [lysosome] + 7 tyrosine [lysosome] + 15 valine [lysosome]
   Genes: CTSK

1259. draw_prot_P43251
   61.1323 prot_pool → prot_P43251  (extracellular)
   Genes: BTD

1260. draw_prot_P43304
   80.852 prot_pool → prot_P43304  (extracellular)
   Genes: GPD2

1261. draw_prot_P43353
   51.8393 prot_pool → prot_P43353  (extracellular)
   Genes: ALDH3B1

1262. (No1) (HMR_9569No1)
   5.24109e-06 prot_P43353 + pmet_HMR_9569 → Pi + PNP  (extracellular)
   Genes: ALDH3B1

1263. draw_prot_P43356
   35.0545 prot_pool → prot_P43356  (extracellular)
   Genes: MAGEA2B

1264. draw_prot_P43378
   68.0193 prot_pool → prot_P43378  (extracellular)
   Genes: PTPN9

1265. draw_prot_P43403
   69.8718 prot_pool → prot_P43403  (extracellular)
   Genes: ZAP70

1266. draw_prot_P43405
   72.0654 prot_pool → prot_P43405  (extracellular)
   Genes: SYK

1267. draw_prot_P43490
   55.5203 prot_pool → prot_P43490  (extracellular)
   Genes: NAMPT

1268. draw_prot_P45381
   35.7347 prot_pool → prot_P45381  (extracellular)
   Genes: ASPA

1269. draw_prot_P45954
   47.4849 prot_pool → prot_P45954  (extracellular)
   Genes: ACADSB

1270. draw_prot_P45983
   48.2952 prot_pool → prot_P45983  (extracellular)
   Genes: MAPK8

1271. draw_prot_P45984
   48.1387 prot_pool → prot_P45984  (extracellular)
   Genes: MAPK9

1272. draw_prot_P45985
   44.2874 prot_pool → prot_P45985  (extracellular)
   Genes: MAP2K4

1273. draw_prot_P46019
   138.407 prot_pool → prot_P46019  (extracellular)
   Genes: PHKA2

1274. draw_prot_P46020
   137.311 prot_pool → prot_P46020  (extracellular)
   Genes: PHKA1

1275. draw_prot_P46063
   73.4566 prot_pool → prot_P46063  (extracellular)
   Genes: RECQL

1276. draw_prot_P46100
   282.583 prot_pool → prot_P46100  (extracellular)
   Genes: ATRX

1277. draw_prot_P46439
   25.6745 prot_pool → prot_P46439  (extracellular)
   Genes: GSTM5

1278. draw_prot_P46459
   82.5936 prot_pool → prot_P46459  (extracellular)
   Genes: NSF

1279. draw_prot_P46597
   38.4525 prot_pool → prot_P46597  (extracellular)
   Genes: ENSG00000196433

1280. draw_prot_P46734
   39.3181 prot_pool → prot_P46734  (extracellular)
   Genes: MAP2K3

1281. draw_prot_P46926
   32.6681 prot_pool → prot_P46926  (extracellular)
   Genes: GNPDA1

1282. draw_prot_P46952
   32.5558 prot_pool → prot_P46952  (extracellular)
   Genes: HAAO

1283. draw_prot_P46976
   39.3834 prot_pool → prot_P46976  (extracellular)
   Genes: GYG1

1284. draw_prot_P46977
   80.5288 prot_pool → prot_P46977  (extracellular)
   Genes: STT3A

1285. draw_prot_P47712
   85.238 prot_pool → prot_P47712  (extracellular)
   Genes: PLA2G4A

1286. draw_prot_P47895
   56.1078 prot_pool → prot_P47895  (extracellular)
   Genes: ALDH1A3

1287. (No13) (HMR_9569No13)
   5.24109e-06 prot_P47895 + pmet_HMR_9569 → Pi + PNP  (extracellular)
   Genes: ALDH1A3

1288. draw_prot_P47897
   87.7978 prot_pool → prot_P47897  (extracellular)
   Genes: QARS1

1289. draw_prot_P47985
   29.6678 prot_pool → prot_P47985  (extracellular)
   Genes: UQCRFS1

1290. draw_prot_P47989
   146.423 prot_pool → prot_P47989  (extracellular)
   Genes: XDH

1291. draw_prot_P48029
   70.5221 prot_pool → prot_P48029  (extracellular)
   Genes: SLC6A8

1292. draw_prot_P48047
   23.2771 prot_pool → prot_P48047  (extracellular)
   Genes: ATP5PO

1293. draw_prot_P48052
   47.0299 prot_pool → prot_P48052  (extracellular)
   Genes: CPA2

1294. Carboxypeptidase A (No2) (RE2270ENo2)
   pmet_RE2270E + 3.07617e-06 prot_P48052 → leucine + kinetensin 1-8  (extracellular)
   Genes: CPA2

1295. Carboxypeptidase A (No2) (RE2273ENo2)
   3.07617e-06 prot_P48052 + pmet_RE2273E → leucine + neuromedin N(1-4)  (extracellular)
   Genes: CPA2

1296. Carboxypeptidase A (reversible) (No2) (RE2270E_REVNo2)
   3.07617e-06 prot_P48052 + pmet_RE2270E_REV → H2O + kinetensin  (extracellular)
   Genes: CPA2

1297. Carboxypeptidase A (reversible) (No2) (RE2273E_REVNo2)
   3.07617e-06 prot_P48052 + pmet_RE2273E_REV → H2O + neuromedin N  (extracellular)
   Genes: CPA2

1298. draw_prot_P48060
   30.3656 prot_pool → prot_P48060  (extracellular)
   Genes: GLIPR1

1299. draw_prot_P48163
   64.149 prot_pool → prot_P48163  (extracellular)
   Genes: ME1

1300. draw_prot_P48200
   105.043 prot_pool → prot_P48200  (extracellular)
   Genes: IREB2

1301. draw_prot_P48201
   14.693 prot_pool → prot_P48201  (extracellular)
   Genes: ATP5MC3

1302. draw_prot_P48426
   46.2241 prot_pool → prot_P48426  (extracellular)
   Genes: PIP4K2A

1303. draw_prot_P48448
   42.6345 prot_pool → prot_P48448  (extracellular)
   Genes: ALDH3B2

1304. draw_prot_P48449
   83.308 prot_pool → prot_P48449  (extracellular)
   Genes: LSS

1305. draw_prot_P48454
   58.1288 prot_pool → prot_P48454  (extracellular)
   Genes: PPP3CC

1306. draw_prot_P48506
   72.7651 prot_pool → prot_P48506  (extracellular)
   Genes: GCLC

1307. draw_prot_P48507
   30.7268 prot_pool → prot_P48507  (extracellular)
   Genes: GCLM

1308. draw_prot_P48637
   52.3844 prot_pool → prot_P48637  (extracellular)
   Genes: GSS

1309. draw_prot_P48651
   55.527 prot_pool → prot_P48651  (extracellular)
   Genes: PTDSS1

1310. draw_prot_P48728
   43.9457 prot_pool → prot_P48728  (extracellular)
   Genes: AMT

1311. draw_prot_P48729
   38.9144 prot_pool → prot_P48729  (extracellular)
   Genes: CSNK1A1

1312. draw_prot_P48730
   47.3297 prot_pool → prot_P48730  (extracellular)
   Genes: CSNK1D

1313. draw_prot_P48735
   50.9088 prot_pool → prot_P48735  (extracellular)
   Genes: IDH2

1314. draw_prot_P48736
   126.452 prot_pool → prot_P48736  (extracellular)
   Genes: PIK3CG

1315. draw_prot_P48775
   47.8709 prot_pool → prot_P48775  (extracellular)
   Genes: TDO2

1316. draw_prot_P49005
   51.289 prot_pool → prot_P49005  (extracellular)
   Genes: POLD2

1317. draw_prot_P49137
   45.5675 prot_pool → prot_P49137  (extracellular)
   Genes: MAPKAPK2

1318. draw_prot_P49189
   53.8013 prot_pool → prot_P49189  (extracellular)
   Genes: ALDH9A1

1319. draw_prot_P49247
   33.2687 prot_pool → prot_P49247  (extracellular)
   Genes: RPIA

1320. draw_prot_P49326
   60.2199 prot_pool → prot_P49326  (extracellular)
   Genes: FMO5

1321. draw_prot_P49327
   273.425 prot_pool → prot_P49327  (extracellular)
   Genes: FASN

1322. draw_prot_P49336
   53.2833 prot_pool → prot_P49336  (extracellular)
   Genes: CDK8

1323. draw_prot_P49354
   44.4082 prot_pool → prot_P49354  (extracellular)
   Genes: FNTA

1324. draw_prot_P49356
   48.7732 prot_pool → prot_P49356  (extracellular)
   Genes: FNTB

1325. draw_prot_P49366
   40.9702 prot_pool → prot_P49366  (extracellular)
   Genes: DHPS

1326. draw_prot_P49411
   49.541 prot_pool → prot_P49411  (extracellular)
   Genes: TUFM

1327. (No14) (HMR_4136No14)
   pmet_HMR_4136 + 0.00015873 prot_P49411 → GDP + Pi  (extracellular)
   Genes: TUFM

1328. draw_prot_P49419
   58.4865 prot_pool → prot_P49419  (extracellular)
   Genes: ALDH7A1

1329. draw_prot_P49441
   43.9975 prot_pool → prot_P49441  (extracellular)
   Genes: INPP1

1330. draw_prot_P49448
   61.4334 prot_pool → prot_P49448  (extracellular)
   Genes: GLUD2

1331. draw_prot_P49585
   41.7306 prot_pool → prot_P49585  (extracellular)
   Genes: PCYT1A

1332. draw_prot_P49588
   106.809 prot_pool → prot_P49588  (extracellular)
   Genes: AARS1

1333. draw_prot_P49589
   85.4724 prot_pool → prot_P49589  (extracellular)
   Genes: CARS1

1334. draw_prot_P49590
   56.8878 prot_pool → prot_P49590  (extracellular)
   Genes: HARS2

1335. draw_prot_P49591
   58.7766 prot_pool → prot_P49591  (extracellular)
   Genes: SARS1

1336. draw_prot_P49593
   49.8305 prot_pool → prot_P49593  (extracellular)
   Genes: PPM1F

1337. draw_prot_P49619
   89.1232 prot_pool → prot_P49619  (extracellular)
   Genes: DGKG

1338. draw_prot_P49641
   130.538 prot_pool → prot_P49641  (extracellular)
   Genes: MAN2A2

1339. draw_prot_P49674
   47.3147 prot_pool → prot_P49674  (extracellular)
   Genes: CSNK1E

1340. draw_prot_P49736
   101.895 prot_pool → prot_P49736  (extracellular)
   Genes: MCM2

1341. draw_prot_P49748
   70.3895 prot_pool → prot_P49748  (extracellular)
   Genes: ACADVL

1342. draw_prot_P49753
   53.2181 prot_pool → prot_P49753  (extracellular)
   Genes: ACOT2

1343. (No7) (HMR_1066No7)
   8.41751e-07 prot_P49753 [extracellular] + pmet_HMR_1066 [cytosol] → 7,8-epoxy-(4Z,10Z)-hexadecadienoic acid [cytosol] + acetyl-CoA [cytosol] + AMP [cytosol] + H+ [cytosol] + H2O2 [cytosol] + NADH [cytosol] + PPi [cytosol]
   Genes: ACOT2

1344. (No7) (HMR_1069No7)
   8.41751e-07 prot_P49753 [extracellular] + pmet_HMR_1069 [cytosol] → 10,11-epoxy-(4Z,7Z)-hexadecadienoic acid [cytosol] + acetyl-CoA [cytosol] + AMP [cytosol] + H+ [cytosol] + H2O2 [cytosol] + NADH [cytosol] + PPi [cytosol]
   Genes: ACOT2

1345. draw_prot_P49759
   57.2901 prot_pool → prot_P49759  (extracellular)
   Genes: CLK1

1346. draw_prot_P49760
   60.0897 prot_pool → prot_P49760  (extracellular)
   Genes: CLK2

1347. draw_prot_P49761
   73.5145 prot_pool → prot_P49761  (extracellular)
   Genes: CLK3

1348. draw_prot_P49790
   153.937 prot_pool → prot_P49790  (extracellular)
   Genes: NUP153

1349. draw_prot_P49792
   358.195 prot_pool → prot_P49792  (extracellular)
   Genes: RANBP2

1350. draw_prot_P49821
   50.8166 prot_pool → prot_P49821  (extracellular)
   Genes: NDUFV1

1351. draw_prot_P49842
   40.9157 prot_pool → prot_P49842  (extracellular)
   Genes: WHR1

1352. draw_prot_P49888
   35.1259 prot_pool → prot_P49888  (extracellular)
   Genes: SULT1E1

1353. draw_prot_P49895
   28.9241 prot_pool → prot_P49895  (extracellular)
   Genes: DIO1

1354. draw_prot_P49902
   64.9691 prot_pool → prot_P49902  (extracellular)
   Genes: NT5C2

1355. (No2) (HMR_4081No2)
   9.61169e-07 prot_P49902 + pmet_HMR_4081 → adenosine + Pi  (extracellular)
   Genes: NT5C2

1356. (No2) (HMR_4450No2)
   9.61169e-07 prot_P49902 + pmet_HMR_4450 → guanosine + Pi  (extracellular)
   Genes: NT5C2

1357. (No2) (HMR_4179No2)
   9.61169e-07 prot_P49902 + pmet_HMR_4179 → cytidine + Pi  (extracellular)
   Genes: NT5C2

1358. draw_prot_P49914
   23.2555 prot_pool → prot_P49914  (extracellular)
   Genes: MTHFS

1359. draw_prot_P49915
   76.7146 prot_pool → prot_P49915  (extracellular)
   Genes: GMPS

1360. draw_prot_P49961
   57.9637 prot_pool → prot_P49961  (extracellular)
   Genes: ENTPD1

1361. (No2) (HMR_4134No2)
   2.67867e-06 prot_P49961 + pmet_HMR_4134 → GMP + Pi  (extracellular)
   Genes: ENTPD1

1362. (No1) (HMR_4290No1)
   2.63797e-06 prot_P49961 + pmet_HMR_4290 → IDP + Pi  (extracellular)
   Genes: ENTPD1

1363. (No2) (HMR_4060No2)
   3.43359e-06 prot_P49961 + pmet_HMR_4060 → Pi + UMP  (extracellular)
   Genes: ENTPD1

1364. (No1) (HMR_4183No1)
   2.09486e-07 prot_P49961 + pmet_HMR_4183 → CMP + Pi  (extracellular)
   Genes: ENTPD1

1365. (No1) (HMR_4192No1)
   2.09486e-07 prot_P49961 + pmet_HMR_4192 → CDP + Pi  (extracellular)
   Genes: ENTPD1

1366. (No1) (HMR_3999No1)
   3.5935e-06 prot_P49961 + pmet_HMR_3999 → AMP + Pi  (extracellular)
   Genes: ENTPD1

1367. (No1) (HMR_4061No1)
   2.68644e-06 prot_P49961 + pmet_HMR_4061 → Pi + UDP  (extracellular)
   Genes: ENTPD1

1368. (No6) (HMR_4136No6)
   3.43359e-06 prot_P49961 + pmet_HMR_4136 → GDP + Pi  (extracellular)
   Genes: ENTPD1

1369. (No2) (HMR_4342No2)
   3.47657e-06 prot_P49961 + pmet_HMR_4342 → IMP + Pi  (extracellular)
   Genes: ENTPD1

1370. (No2) (HMR_8474No2)
   3.22997e-07 prot_P49961 + pmet_HMR_8474 → AMP + 2 Pi  (extracellular)
   Genes: ENTPD1

1371. ITP Diphosphohydrolase (No1) (r0181No1)
   2.63797e-06 prot_P49961 + pmet_r0181 → H+ + IDP + Pi  (extracellular)
   Genes: ENTPD1

1372. DTDP Diphosphohydrolase (No1) (r0494No1)
   2.09486e-07 prot_P49961 + pmet_r0494 → H+ + Pi + dTMP  (extracellular)
   Genes: ENTPD1

1373. DTTP Nucleotidohydrolase (No1) (r0497No1)
   9.77746e-08 prot_P49961 + pmet_r0497 → H+ + Pi + dTDP  (extracellular)
   Genes: ENTPD1

1374. ITP Diphosphohydrolase (reversible) (No1) (r0181_REVNo1)
   3.47657e-06 prot_P49961 + pmet_r0181_REV → H2O + ITP  (extracellular)
   Genes: ENTPD1

1375. DTDP Diphosphohydrolase (reversible) (No1) (r0494_REVNo1)
   2.09486e-07 prot_P49961 + pmet_r0494_REV → H2O + dTDP  (extracellular)
   Genes: ENTPD1

1376. DTTP Nucleotidohydrolase (reversible) (No1) (r0497_REVNo1)
   2.09486e-07 prot_P49961 + pmet_r0497_REV → H2O + dTTP  (extracellular)
   Genes: ENTPD1

1377. draw_prot_P50053
   32.5227 prot_pool → prot_P50053  (extracellular)
   Genes: KHK

1378. draw_prot_P50120
   15.7064 prot_pool → prot_P50120  (extracellular)
   Genes: RBP2

1379. draw_prot_P50135
   33.2947 prot_pool → prot_P50135  (extracellular)
   Genes: HNMT

1380. draw_prot_P50213
   39.5914 prot_pool → prot_P50213  (extracellular)
   Genes: IDH3A

1381. draw_prot_P50225
   34.165 prot_pool → prot_P50225  (extracellular)
   Genes: SULT1A1

1382. draw_prot_P50226
   34.3094 prot_pool → prot_P50226  (extracellular)
   Genes: SULT1A2

1383. draw_prot_P50336
   50.7651 prot_pool → prot_P50336  (extracellular)
   Genes: PPOX

1384. draw_prot_P50416
   88.3669 prot_pool → prot_P50416  (extracellular)
   Genes: CPT1A

1385. draw_prot_P50440
   48.455 prot_pool → prot_P50440  (extracellular)
   Genes: GATM

1386. draw_prot_P50570
   98.0637 prot_pool → prot_P50570  (extracellular)
   Genes: DNM2

1387. (No2) (HMR_4136No2)
   pmet_HMR_4136 + 0.00015873 prot_P50570 → GDP + Pi  (extracellular)
   Genes: DNM2

1388. draw_prot_P50613
   39.0381 prot_pool → prot_P50613  (extracellular)
   Genes: CDK7

1389. draw_prot_P50747
   80.7593 prot_pool → prot_P50747  (extracellular)
   Genes: HLCS

1390. draw_prot_P50750
   42.7771 prot_pool → prot_P50750  (extracellular)
   Genes: CDK9

1391. draw_prot_P50897
   34.1932 prot_pool → prot_P50897  (extracellular)
   Genes: PPT1

1392. draw_prot_P50993
   112.264 prot_pool → prot_P50993  (extracellular)
   Genes: ATP1A2

1393. draw_prot_P51003
   82.8418 prot_pool → prot_P51003  (extracellular)
   Genes: PAPOLA

1394. draw_prot_P51161
   14.371 prot_pool → prot_P51161  (extracellular)
   Genes: FABP6

1395. draw_prot_P51164
   33.3668 prot_pool → prot_P51164  (extracellular)
   Genes: ATP4B

1396. draw_prot_P51178
   85.6643 prot_pool → prot_P51178  (extracellular)
   Genes: PLCD1

1397. draw_prot_P51451
   57.706 prot_pool → prot_P51451  (extracellular)
   Genes: BLK

1398. draw_prot_P51452
   20.4781 prot_pool → prot_P51452  (extracellular)
   Genes: DUSP3

1399. draw_prot_P51460
   14.5018 prot_pool → prot_P51460  (extracellular)
   Genes: INSL3

1400. draw_prot_P51530
   120.414 prot_pool → prot_P51530  (extracellular)
   Genes: DNA2

1401. draw_prot_P51553
   42.7939 prot_pool → prot_P51553  (extracellular)
   Genes: IDH3G

1402. draw_prot_P51570
   42.272 prot_pool → prot_P51570  (extracellular)
   Genes: GALK1

1403. draw_prot_P51571
   18.9984 prot_pool → prot_P51571  (extracellular)
   Genes: SSR4

1404. draw_prot_P51572
   27.9913 prot_pool → prot_P51572  (extracellular)
   Genes: BCAP31

1405. draw_prot_P51589
   57.61 prot_pool → prot_P51589  (extracellular)
   Genes: CYP2J2

1406. draw_prot_P51606
   48.8306 prot_pool → prot_P51606  (extracellular)
   Genes: RENBP

1407. draw_prot_P51617
   76.5364 prot_pool → prot_P51617  (extracellular)
   Genes: IRAK1

1408. draw_prot_P51648
   54.8472 prot_pool → prot_P51648  (extracellular)
   Genes: ALDH3A2

1409. draw_prot_P51649
   57.2142 prot_pool → prot_P51649  (extracellular)
   Genes: ALDH5A1

1410. draw_prot_P51659
   79.6855 prot_pool → prot_P51659  (extracellular)
   Genes: HSD17B4

1411. (No10) (HMR_1066No10)
   1.41723e-06 prot_P51659 [extracellular] + pmet_HMR_1066 [cytosol] → 7,8-epoxy-(4Z,10Z)-hexadecadienoic acid [cytosol] + acetyl-CoA [cytosol] + AMP [cytosol] + H+ [cytosol] + H2O2 [cytosol] + NADH [cytosol] + PPi [cytosol]
   Genes: HSD17B4

1412. (No10) (HMR_1069No10)
   1.41723e-06 prot_P51659 [extracellular] + pmet_HMR_1069 [cytosol] → 10,11-epoxy-(4Z,7Z)-hexadecadienoic acid [cytosol] + acetyl-CoA [cytosol] + AMP [cytosol] + H+ [cytosol] + H2O2 [cytosol] + NADH [cytosol] + PPi [cytosol]
   Genes: HSD17B4

1413. beta oxidation (4 cycles) & CYP oxidation of fluvastatin-CoA to des-isoproylpropionic-acid-fluvastatin-CoA in hepatocytes (No3) (PROFVSCOAhcNo3)
   1.41723e-06 prot_P51659 [extracellular] + pmet_PROFVSCOAhc [peroxisome] → 4 acetyl-CoA [peroxisome] + 4 H+ [peroxisome] + 2 H2O [peroxisome] + 2 H2O2 [peroxisome] + 4 NADH [peroxisome] + NADP+ [peroxisome] + des-isoproylpropionic-acid-fluvastatin-CoA [peroxisome]
   Genes: HSD17B4

1414. draw_prot_P51687
   60.2825 prot_pool → prot_P51687  (extracellular)
   Genes: SUOX

1415. draw_prot_P51688
   56.6949 prot_pool → prot_P51688  (extracellular)
   Genes: SGSH

1416. draw_prot_P51689
   64.8593 prot_pool → prot_P51689  (extracellular)
   Genes: ARSD

1417. draw_prot_P51690
   65.6684 prot_pool → prot_P51690  (extracellular)
   Genes: ARSL

1418. draw_prot_P51812
   83.7352 prot_pool → prot_P51812  (extracellular)
   Genes: RPS6KA3

1419. draw_prot_P51813
   78.0098 prot_pool → prot_P51813  (extracellular)
   Genes: BMX

1420. draw_prot_P51817
   40.8955 prot_pool → prot_P51817  (extracellular)
   Genes: PRKX

1421. draw_prot_P51828
   120.307 prot_pool → prot_P51828  (extracellular)
   Genes: ADCY7

1422. draw_prot_P51854
   65.333 prot_pool → prot_P51854  (extracellular)
   Genes: TKTL1

1423. draw_prot_P51857
   37.3765 prot_pool → prot_P51857  (extracellular)
   Genes: AKR1D1

1424. draw_prot_P51955
   51.763 prot_pool → prot_P51955  (extracellular)
   Genes: NEK2

1425. draw_prot_P51956
   57.7041 prot_pool → prot_P51956  (extracellular)
   Genes: NEK3

1426. draw_prot_P51957
   94.5964 prot_pool → prot_P51957  (extracellular)
   Genes: NEK4

1427. draw_prot_P51970
   20.1048 prot_pool → prot_P51970  (extracellular)
   Genes: NDUFA8

1428. draw_prot_P51993
   41.8596 prot_pool → prot_P51993  (extracellular)
   Genes: FUT6

1429. draw_prot_P52209
   53.1395 prot_pool → prot_P52209  (extracellular)
   Genes: PGD

1430. draw_prot_P52333
   125.098 prot_pool → prot_P52333  (extracellular)
   Genes: JAK3

1431. draw_prot_P52429
   63.9265 prot_pool → prot_P52429  (extracellular)
   Genes: DGKE

1432. draw_prot_P52434
   17.1431 prot_pool → prot_P52434  (extracellular)
   Genes: POLR2H

1433. draw_prot_P52435
   13.2931 prot_pool → prot_P52435  (extracellular)
   Genes: POLR2J

1434. draw_prot_P52564
   37.4921 prot_pool → prot_P52564  (extracellular)
   Genes: MAP2K6

1435. draw_prot_P52788
   41.2678 prot_pool → prot_P52788  (extracellular)
   Genes: SMS

1436. draw_prot_P52789
   102.379 prot_pool → prot_P52789  (extracellular)
   Genes: HK2

1437. draw_prot_P52790
   99.0247 prot_pool → prot_P52790  (extracellular)
   Genes: HK3

1438. draw_prot_P52824
   101.154 prot_pool → prot_P52824  (extracellular)
   Genes: DGKQ

1439. draw_prot_P52848
   100.867 prot_pool → prot_P52848  (extracellular)
   Genes: NDST1

1440. draw_prot_P52849
   100.874 prot_pool → prot_P52849  (extracellular)
   Genes: NDST2

1441. draw_prot_P52895
   36.7349 prot_pool → prot_P52895  (extracellular)
   Genes: AKR1C2

1442. draw_prot_P52948
   197.577 prot_pool → prot_P52948  (extracellular)
   Genes: NUP98

1443. draw_prot_P52961
   36.3345 prot_pool → prot_P52961  (extracellular)
   Genes: ART1

1444. draw_prot_P53004
   33.4281 prot_pool → prot_P53004  (extracellular)
   Genes: BLVRA

1445. draw_prot_P53041
   56.878 prot_pool → prot_P53041  (extracellular)
   Genes: PPP5C

1446. draw_prot_P53350
   68.2542 prot_pool → prot_P53350  (extracellular)
   Genes: PLK1

1447. draw_prot_P53355
   160.045 prot_pool → prot_P53355  (extracellular)
   Genes: DAPK1

1448. draw_prot_P53396
   120.838 prot_pool → prot_P53396  (extracellular)
   Genes: ACLY

1449. draw_prot_P53597
   36.2494 prot_pool → prot_P53597  (extracellular)
   Genes: SUCLG1

1450. draw_prot_P53602
   43.4043 prot_pool → prot_P53602  (extracellular)
   Genes: MVD

1451. draw_prot_P53634
   51.8532 prot_pool → prot_P53634  (extracellular)
   Genes: CTSC

1452. (No6) (HMR_5261No6)
   pmet_HMR_5261 [lysosome] + 9.48047e-07 prot_P53634 [extracellular] → 211 ADP [lysosome] + 34 alanine [lysosome] + 16 arginine [lysosome] + 19 asparagine [lysosome] + 25 aspartate [lysosome] + 3 cysteine [lysosome] + 29 glutamate [lysosome] + 17 glutamine [lysosome] + 16 glycine [lysosome] + 9 histidine [lysosome] + 20 isoleucine [lysosome] + 59 leucine [lysosome] + 26 lysine [lysosome] + 14 methionine [lysosome] + 25 phenylalanine [lysosome] + 211 Pi [lysosome] + 16 proline [lysosome] + 30 serine [lysosome] + 29 threonine [lysosome] + 3 tryptophan [lysosome] + 9 tyrosine [lysosome] + 24 valine [lysosome]
   Genes: CTSC

1453. (No6) (HMR_5263No6)
   9.48047e-07 prot_P53634 [extracellular] + pmet_HMR_5263 [lysosome] → 209 ADP [lysosome] + 26 alanine [lysosome] + 7 arginine [lysosome] + 19 asparagine [lysosome] + 24 aspartate [lysosome] + 3 cysteine [lysosome] + 32 glutamate [lysosome] + 18 glutamine [lysosome] + 24 glycine [lysosome] + 13 histidine [lysosome] + 20 isoleucine [lysosome] + 51 leucine [lysosome] + 34 lysine [lysosome] + 10 methionine [lysosome] + 27 phenylalanine [lysosome] + 209 Pi [lysosome] + 19 proline [lysosome] + 25 serine [lysosome] + 30 threonine [lysosome] + 3 tryptophan [lysosome] + 6 tyrosine [lysosome] + 27 valine [lysosome]
   Genes: CTSC

1454. (No6) (HMR_5274No6)
   9.48047e-07 prot_P53634 [extracellular] + pmet_HMR_5274 [lysosome] → 203 ADP [lysosome] + 30 alanine [lysosome] + 9 arginine [lysosome] + 21 asparagine [lysosome] + 25 aspartate [lysosome] + 12 cysteine [lysosome] + 25 glutamate [lysosome] + 17 glutamine [lysosome] + 31 glycine [lysosome] + 13 histidine [lysosome] + 18 isoleucine [lysosome] + 31 leucine [lysosome] + 35 lysine [lysosome] + 5 methionine [lysosome] + 8 phenylalanine [lysosome] + 203 Pi [lysosome] + 21 proline [lysosome] + 18 serine [lysosome] + 22 threonine [lysosome] + 8 tryptophan [lysosome] + 21 tyrosine [lysosome] + 36 valine [lysosome]
   Genes: CTSC

1455. (No6) (HMR_5282No6)
   9.48047e-07 prot_P53634 [extracellular] + pmet_HMR_5282 [lysosome] → 158 ADP [lysosome] + 39 alanine [lysosome] + 34 arginine [lysosome] + asparagine [lysosome] + 11 aspartate [lysosome] + 2 cysteine [lysosome] + 40 glutamate [lysosome] + 32 glutamine [lysosome] + 18 glycine [lysosome] + 2 histidine [lysosome] + 2 isoleucine [lysosome] + 41 leucine [lysosome] + 13 lysine [lysosome] + 8 methionine [lysosome] + 4 phenylalanine [lysosome] + 158 Pi [lysosome] + 8 proline [lysosome] + 14 serine [lysosome] + 12 threonine [lysosome] + 8 tryptophan [lysosome] + 4 tyrosine [lysosome] + 24 valine [lysosome]
   Genes: CTSC

1456. (No6) (HMR_5284No6)
   9.48047e-07 prot_P53634 [extracellular] + pmet_HMR_5284 [lysosome] → 133 ADP [lysosome] + 23 alanine [lysosome] + 17 arginine [lysosome] + 5 asparagine [lysosome] + 16 aspartate [lysosome] + 30 glutamate [lysosome] + 19 glutamine [lysosome] + 11 glycine [lysosome] + 6 histidine [lysosome] + 41 leucine [lysosome] + 22 lysine [lysosome] + 4 methionine [lysosome] + 8 phenylalanine [lysosome] + 133 Pi [lysosome] + 10 proline [lysosome] + 16 serine [lysosome] + 12 threonine [lysosome] + 5 tryptophan [lysosome] + 7 tyrosine [lysosome] + 15 valine [lysosome]
   Genes: CTSC